AGORA2 Enterococcus faecium E1590: Nucleotide salvage pathway
Organism: Enterococcus faecium E1590
4 reactions and 4 genes.

1. Adenine Phosphoribosyltransferase, EC 2.4.2.7, 2.4.2.8
   Adenine + 5-Phospho-alpha-D-ribose 1-diphosphate → AMP + Diphosphate  (cytosol)
   Genes: OIE_RS13000

2. Guanine Phosphoribosyltransferase, EC 2.4.2.22, 2.4.2.7, 2.4.2.8
   Guanine + 5-Phospho-alpha-D-ribose 1-diphosphate → GMP + Diphosphate  (cytosol)
   Genes: OIE_RS19000

3. Hypoxanthine Phosphoribosyltransferase (Hypoxanthine), EC 2.4.2.8
   Hypoxanthine + 5-Phospho-alpha-D-ribose 1-diphosphate → IMP + Diphosphate  (cytosol)
   Genes: OIE_RS19000

4. uracil phosphoribosyltransferase, EC 2.4.2.9
   5-Phospho-alpha-D-ribose 1-diphosphate + uracil → Diphosphate + UMP  (cytosol)
   Genes: OIE_RS13205 and (OIE_RS13205 or OIE_RS17150)